Sulfur metabolism - Streptomyces sp. S1D4-11
KEGG pathway stsd00920
Organism: Streptomyces sp. S1D4-11 (Prokaryotes > Bacteria > Actinomycetota > Streptomyces)
The steps and any description are KEGG's general ones. This genome's genes are matched to them by orthology.
Class: Metabolism > Energy metabolism

Sulfur is an essential element for life and the metabolism of organic sulfur compounds plays an important role in the global sulfur cycle. Sulfur occurs in various oxidation states ranging from +6 in sulfate to -2 in sulfide (H2S). Sulfate reduction can occur in both an energy consuming assimilatory pathway and an energy producing dissimilatory pathway. The assimilatory pathway, which is found in a wide range of organisms, produces reduced sulfur compounds for the biosynthesis of S-containing amino acids and does not lead to direct excretion of sulfide. In the dissimilatory pathway, which is restricted to obligatory anaerobic bacterial and archaeal lineages, sulfate (or sulfur) is the terminal electron acceptor of the respiratory chain producing large quantities of inorganic sulfide. Both pathways start from the activation of sulfate by reaction with ATP to form adenylyl sulfate (APS). In the assimilatory pathway APS is converted to 3'-phosphoadenylyl sulfate (PAPS) and then reduced to sulfite, and sulfite is further reduced to sulfide by the assimilatory sulfite reductase. In the dissimilatory pathway APS is directly reduced to sulfite, and sulfite is further reduced to sulfide by the dissimilatory sulfite reductase. The capacity for oxidation of sulfur is quite widespread among bacteria and archaea, comprising phototrophs and chemolithoautotrophs. The SOX (sulfur-oxidation) system is a well-known sulfur oxidation pathway and is found in both photosynthetic and non-photosynthetic sulfur-oxidizing bacteria. Green sulfur bacteria and purple sulfur bacteria carry out anoxygenic photosynthesis with reduced sulfur compounds such as sulfide and elemental sulfur, as well as thiosulfate (in some species with the SOX system), as the electron donor for photoautotrophic growth. In some chemolithoautotrophic sulfur oxidizers (such as Thiobacillus denitrificans), it has been suggested that dissimilatory sulfur reduction enzymes operate in the reverse direction, forming a sulfur oxidation pathway from sulfite to APS and then to sulfate.

## Assimilatory sulfate reduction, sulfate => H2S (module M00176, complete in this genome)
1) Sulfate <=> Adenylyl sulfate. ATP + Sulfate <=> Diphosphate + Adenylyl sulfate (R00529, EC 2.7.7.4). Catalysed by sulfate adenylyltransferase subunit 1: HEP87_38770, HEP87_39525; sulfate adenylyltransferase subunit 2: cysD (HEP87_38775), cysD (HEP87_39530).
2) Adenylyl sulfate => 3'-Phosphoadenylyl sulfate. ATP + Adenylyl sulfate <=> ADP + 3'-Phosphoadenylyl sulfate (R00509, EC 2.7.1.25). Catalysed by adenylylsulfate kinase: cysC (HEP87_38780), cysC (HEP87_39535).
3) 3'-Phosphoadenylyl sulfate => Sulfite. Thioredoxin + 3'-Phosphoadenylyl sulfate <=> Thioredoxin disulfide + Sulfite + Adenosine 3',5'-bisphosphate (R02021, EC 1.8.4.8). Catalysed by phosphoadenosine phosphosulfate reductase: HEP87_39540.
4) Sulfite <=> Hydrogen sulfide. Hydrogen sulfide + 6 Oxidized ferredoxin + 3 H2O <=> Sulfite + 6 Reduced ferredoxin + 6 H+ (R00859, EC 1.8.7.1). Catalysed by sulfite reductase (ferredoxin): HEP87_39550.

## Further reactions
  Thiosulfate => Tetrathionate. 2 Thiosulfate + Decylubiquinone <=> Tetrathionate + Decylubiquinol (R07177, EC 1.8.5.2). Catalysed by thiosulfate dehydrogenase (quinone) large subunit: HEP87_24610, HEP87_32210, HEP87_49300.
  O-Succinyl-L-homoserine + Hydrogen sulfide => Succinate + L-Homocysteine. O-Succinyl-L-homoserine + Hydrogen sulfide <=> L-Homocysteine + Succinate (R01288, EC 2.5.1.48). Catalysed by cystathionine gamma-synthase: HEP87_33310.
  Hydrogen sulfide => Polysulfide. n Hydrogen sulfide + n Quinone <=> Polysulfide + n Hydroquinone (R10152, EC 1.8.5.4). Catalysed by sulfide:quinone oxidoreductase: HEP87_48690.
  Thiosulfate => Sulfite. Thiosulfate + Cyanide ion <=> Sulfite + Thiocyanate (R01931, EC 2.8.1.1). Catalysed by thiosulfate/3-mercaptopyruvate sulfurtransferase: HEP87_02340, HEP87_25755.
  Taurine => Sulfite. Taurine + 2-Oxoglutarate + Oxygen <=> Sulfite + Aminoacetaldehyde + Succinate + CO2 (R05320, EC 1.14.11.17). Catalysed by taurine dioxygenase: HEP87_29450.
  Alkanesulfonate => Sulfite. Alkanesulfonate + Reduced FMN + Oxygen <=> Aldehyde + FMN + Sulfite + H2O (R07210, EC 1.14.14.5). Catalysed by FMN reductase: HEP87_30620; alkanesulfonate monooxygenase: HEP87_08735.
  Dimethyl sulfone => Methanesulfonic acid. Dimethyl sulfone + 2 Reduced FMN + 2 Oxygen <=> Methanesulfonic acid + Formaldehyde + 2 FMN + 2 H2O (R10203, EC 1.14.14.35). Catalysed by dimethylsulfone monooxygenase: sfnG (HEP87_06455).
  Methanesulfonic acid => Sulfite. Methanesulfonic acid + Reduced FMN + Oxygen <=> FMN + Sulfite + H2O + Formaldehyde (R10206, EC 1.14.14.34, 1.14.14.5). Catalysed by FMN reductase: HEP87_30620; alkanesulfonate monooxygenase: HEP87_08735.

## Other genes on the map
  HEP87_08730: ABC transporter substrate-binding protein [K15553]
  HEP87_08740: ABC transporter substrate-binding protein [K15553]
  HEP87_09060: ABC transporter substrate-binding protein [K15553]
  HEP87_09065: ABC transporter substrate-binding protein [K15553]
  HEP87_09970: ABC transporter substrate-binding protein [K15553]
  HEP87_20230: ABC transporter substrate-binding protein [K15553]
  HEP87_31085: ABC transporter substrate-binding protein [K15553]
  HEP87_38230: ABC transporter substrate-binding protein [K15553]
  HEP87_39515: aliphatic sulfonate ABC transporter substrate-binding protein [K15553]
  HEP87_08720: ABC transporter permease [K15554]
  HEP87_09055: ABC transporter permease [K15554]
  HEP87_20235: ABC transporter permease [K15554]
  HEP87_31080: ABC transporter permease [K15554]
  HEP87_38225: ABC transporter permease [K15554]
  HEP87_39505: ABC transporter permease [K15554]
  HEP87_20240: ABC transporter ATP-binding protein [K15555; EC 7.6.2.14]
  HEP87_31075: ABC transporter ATP-binding protein [K15555; EC 7.6.2.14]
  HEP87_38220: ABC transporter ATP-binding protein [K15555; EC 7.6.2.14]
  HEP87_39510: ABC transporter ATP-binding protein [K15555; EC 7.6.2.14]

## Modules complete in this genome
  Assimilatory sulfate reduction, sulfate => H2S (M00176)
